Pathway: Nitrogen cycle - Vreelandella aquamarina SCSIO 43005
KEGG pathway hmd01310
Organism: Vreelandella aquamarina SCSIO 43005 (Prokaryotes > Bacteria > other Gammaproteobacteria > Vreelandella)
Projected from a reference pathway through KEGG orthologs, so not all of it need apply to this organism.
Class: Pathway map

[Assimilatory nitrate reduction, nitrate => ammonia (module M00531, partly present)]
1. Nitrate => Nitrite. Nitrite + Acceptor + H2O <=> Nitrate + Reduced acceptor (R00798, EC 1.7.99.-). Catalysed by assimilatory nitrate reductase catalytic subunit: CTT34_04340.
2. Nitrite => Ammonia. Ammonia + 3 NAD+ + 2 H2O <=> Nitrite + 3 NADH + 3 H+ (R00787, EC 1.7.1.15, 1.7.1.4). Catalysed by nitrite reductase (NADH) large subunit: CTT34_04330; nitrite reductase (NADH) small subunit: nirD (CTT34_04325); nitrite reductase [NAD(P)H] large subunit: CTT34_04335. Alternatively: Ammonia + 3 NADP+ + 2 H2O <=> Nitrite + 3 NADPH + 3 H+ (R00789, EC 1.7.1.4). Catalysed by nitrite reductase [NAD(P)H] large subunit: CTT34_04335.
